L-valine degradation III (oxidative Stickland reaction) in an organism or community that the file does not name
Subsystem of B_producta (DriesClose/Validation-PaRMMoSaHN), a genome-scale metabolic model of an organism or community that the file does not name. It holds 4 reactions and 12 genes.

- 2-Oxoglutarate + L-Leucine <=> L-Glutamate + 4MOP in the cytosol. L-Leucine:2-oxoglutarate aminotransferase (EC 2.6.1.42), encoded by OCPOBL_25670.
- 2-Oxoglutarate + L-Valine <=> L-Glutamate + 3-Methyl-2-oxobutanoate in the cytosol. L-Valine:2-oxoglutarate aminotransferase (EC 2.6.1.42), encoded by OCPOBL_25670.
- 2-Oxoglutarate + L-Isoleucine <=> L-Glutamate + 3MOP in the cytosol. L-Isoleucine:2-oxoglutarate aminotransferase (EC 2.6.1.42), encoded by OCPOBL_25670.
- CoA + 2-Oxobutyrate + 2 Oxidizedferredoxin => H+ + CO2 + Propionyl-CoA + 2 Reducedferredoxin in the cytosol. 2-oxobutanoate:ferredoxin 2-oxidoreductase (CoA-propionylating) (EC 1.2.7.1, 1.2.7.2), encoded by (OCPOBL_00450 or OCPOBL_19105 or OCPOBL_25175 or OCPOBL_28265) and (OCPOBL_00455 or OCPOBL_19100) and (OCPOBL_03960 or OCPOBL_11025 or OCPOBL_18810 or OCPOBL_26950) and OCPOBL_28275.

Genes: OCPOBL_25670, OCPOBL_00450, OCPOBL_19105, OCPOBL_25175, OCPOBL_28265, OCPOBL_00455, OCPOBL_19100, OCPOBL_03960, OCPOBL_11025, OCPOBL_18810, OCPOBL_26950, OCPOBL_28275